Biosynthesis of amino acids - Allocoleopsis franciscana
KEGG pathway mic01230
Organism: Allocoleopsis franciscana (Prokaryotes > Bacteria > Cyanobacteriota > Allocoleopsis)
Derived from the reference map by orthology, which does not show that the pathway is active here.
Class: Pathway map

This map presents a modular architecture of the biosynthesis pathways of twenty amino acids, which may be viewed as consisting of the core part and its extensions. The core part is the KEGG module for conversion of three-carbon compounds from glyceraldehyde-3P to pyruvate, together with the pathways around serine and glycine. This KEGG module is the most conserved one in the KEGG MODULE database and is found in almost all the completely sequenced genomes. The extensions are the pathways containing the reaction modules RM001, RM033, RM032, and RM002 for biosynthesis of branched-chain amino acids (left) and basic amino acids (bottom), and the pathways for biosynthesis of histidine and aromatic amino acids (top right). It is interesting to note that the so-called essential amino acids that cannot be synthesized in human and other organisms generally appear in these extensions. Furthermore, the bottom extension of basic amino acids appears to be most divergent containing multiple pathways for lysine biosynthesis and multiple gene sets for arginine biosynthesis.

## Valine/isoleucine biosynthesis, pyruvate => valine / 2-oxobutanoate => isoleucine (module M00019, complete in this genome)
1. Pyruvate => (S)-2-Acetolactate. (S)-2-Acetolactate + CO2 <=> 2 Pyruvate (R00226, EC 2.2.1.6). Catalysed by acetolactate synthase I/II/III large subunit: Mic7113_3631, Mic7113_6095; acetolactate synthase I/III small subunit: Mic7113_0641.
2. (S)-2-Acetolactate <=> 3-Hydroxy-3-methyl-2-oxobutanoic acid (R05071, EC 1.1.1.86). Catalysed by ketol-acid reductoisomerase: Mic7113_3745.
3. 3-Hydroxy-3-methyl-2-oxobutanoic acid => (R)-2,3-Dihydroxy-3-methylbutanoate. (R)-2,3-Dihydroxy-3-methylbutanoate + NADP+ <=> 3-Hydroxy-3-methyl-2-oxobutanoic acid + NADPH + H+ (R04440, EC 1.1.1.86). Catalysed by ketol-acid reductoisomerase: Mic7113_3745.
- Alternative to steps 2-3: (S)-2-Acetolactate => (R)-2,3-Dihydroxy-3-methylbutanoate. (R)-2,3-Dihydroxy-3-methylbutanoate + NADP+ <=> (S)-2-Acetolactate + NADPH + H+ (R04439, EC 1.1.1.86). Catalysed by ketol-acid reductoisomerase: Mic7113_3745.
4. (R)-2,3-Dihydroxy-3-methylbutanoate => 3-Methyl-2-oxobutanoic acid. (R)-2,3-Dihydroxy-3-methylbutanoate <=> 3-Methyl-2-oxobutanoic acid + H2O (R04441, EC 4.2.1.9). Catalysed by dihydroxy-acid dehydratase: Mic7113_2259, Mic7113_3436.
5. 3-Methyl-2-oxobutanoic acid <=> L-Valine. L-Valine + 2-Oxoglutarate <=> 3-Methyl-2-oxobutanoic acid + L-Glutamate (R01214, EC 2.6.1.42). Catalysed by branched-chain amino acid aminotransferase: Mic7113_0702, Mic7113_3518.
6. New starting compound: 2-Oxobutanoate => (S)-2-Aceto-2-hydroxybutanoate. Pyruvate + 2-Oxobutanoate <=> (S)-2-Aceto-2-hydroxybutanoate + CO2 (R08648, EC 2.2.1.6). Catalysed by acetolactate synthase I/II/III large subunit: Mic7113_3631, Mic7113_6095; acetolactate synthase I/III small subunit: Mic7113_0641.
7. (S)-2-Aceto-2-hydroxybutanoate <=> (R)-3-Hydroxy-3-methyl-2-oxopentanoate (R05069, EC 1.1.1.86). Catalysed by ketol-acid reductoisomerase: Mic7113_3745.
8. (R)-3-Hydroxy-3-methyl-2-oxopentanoate => (R)-2,3-Dihydroxy-3-methylpentanoate. (R)-2,3-Dihydroxy-3-methylpentanoate + NADP+ <=> (R)-3-Hydroxy-3-methyl-2-oxopentanoate + NADPH + H+ (R05068, EC 1.1.1.86). Catalysed by ketol-acid reductoisomerase: Mic7113_3745.
9. (R)-2,3-Dihydroxy-3-methylpentanoate => (S)-3-Methyl-2-oxopentanoic acid. (R)-2,3-Dihydroxy-3-methylpentanoate <=> (S)-3-Methyl-2-oxopentanoic acid + H2O (R05070, EC 4.2.1.9). Catalysed by dihydroxy-acid dehydratase: Mic7113_2259, Mic7113_3436.
10. (S)-3-Methyl-2-oxopentanoic acid <=> L-Isoleucine. L-Isoleucine + 2-Oxoglutarate <=> (S)-3-Methyl-2-oxopentanoic acid + L-Glutamate (R02199, EC 2.6.1.42). Catalysed by branched-chain amino acid aminotransferase: Mic7113_0702, Mic7113_3518.

## Lysine biosynthesis, DAP aminotransferase pathway, aspartate => lysine (module M00527, complete in this genome)
1. L-Aspartate => 4-Phospho-L-aspartate. ATP + L-Aspartate <=> ADP + 4-Phospho-L-aspartate (R00480, EC 2.7.2.4). Catalysed by aspartate kinase: Mic7113_1094.
2. 4-Phospho-L-aspartate => L-Aspartate 4-semialdehyde. L-Aspartate 4-semialdehyde + Orthophosphate + NADP+ <=> 4-Phospho-L-aspartate + NADPH + H+ (R02291, EC 1.2.1.11). Catalysed by aspartate-semialdehyde dehydrogenase: Mic7113_4308.
3. L-Aspartate 4-semialdehyde => (2S,4S)-4-Hydroxy-2,3,4,5-tetrahydrodipicolinate. L-Aspartate 4-semialdehyde + Pyruvate <=> (2S,4S)-4-Hydroxy-2,3,4,5-tetrahydrodipicolinate + H2O (R10147, EC 4.3.3.7). Catalysed by 4-hydroxy-tetrahydrodipicolinate synthase: Mic7113_4309.
4. (2S,4S)-4-Hydroxy-2,3,4,5-tetrahydrodipicolinate => 2,3,4,5-Tetrahydrodipicolinate. 2,3,4,5-Tetrahydrodipicolinate + NAD+ + H2O <=> (2S,4S)-4-Hydroxy-2,3,4,5-tetrahydrodipicolinate + NADH + H+ (R04198, EC 1.17.1.8). Catalysed by 4-hydroxy-tetrahydrodipicolinate reductase: Mic7113_1362. Alternatively: 2,3,4,5-Tetrahydrodipicolinate + NADP+ + H2O <=> (2S,4S)-4-Hydroxy-2,3,4,5-tetrahydrodipicolinate + NADPH + H+ (R04199, EC 1.17.1.8). Catalysed by 4-hydroxy-tetrahydrodipicolinate reductase: Mic7113_1362.
5. 2,3,4,5-Tetrahydrodipicolinate => LL-2,6-Diaminoheptanedioate. LL-2,6-Diaminoheptanedioate + 2-Oxoglutarate <=> 2,3,4,5-Tetrahydrodipicolinate + L-Glutamate + H2O (R07613, EC 2.6.1.83). Catalysed by LL-diaminopimelate aminotransferase: Mic7113_4496, Mic7113_4760.
6. LL-2,6-Diaminoheptanedioate <=> meso-2,6-Diaminoheptanedioate (R02735, EC 5.1.1.7). Catalysed by diaminopimelate epimerase: Mic7113_4356.
7. meso-2,6-Diaminoheptanedioate => L-Lysine. meso-2,6-Diaminoheptanedioate <=> L-Lysine + CO2 (R00451, EC 4.1.1.20). Catalysed by diaminopimelate decarboxylase: Mic7113_5849.

## Glycolysis, core module involving three-carbon compounds (module M00002, complete in this genome)
1. Glycerone phosphate <=> D-Glyceraldehyde 3-phosphate. D-Glyceraldehyde 3-phosphate <=> Glycerone phosphate (R01015, EC 5.3.1.1). Catalysed by triosephosphate isomerase (TIM): Mic7113_2188.
2. D-Glyceraldehyde 3-phosphate <=> 3-Phospho-D-glyceroyl phosphate. D-Glyceraldehyde 3-phosphate + Orthophosphate + NAD+ <=> 3-Phospho-D-glyceroyl phosphate + NADH + H+ (R01061, EC 1.2.1.12, 1.2.1.59). Catalysed by glyceraldehyde 3-phosphate dehydrogenase (phosphorylating): Mic7113_5594; glyceraldehyde-3-phosphate dehydrogenase (NAD(P)+) (phosphorylating): Mic7113_2091. Alternatively: D-Glyceraldehyde 3-phosphate + Orthophosphate + NADP+ <=> 3-Phospho-D-glyceroyl phosphate + NADPH + H+ (R01063, EC 1.2.1.59). Catalysed by glyceraldehyde-3-phosphate dehydrogenase (NAD(P)+) (phosphorylating): Mic7113_2091.
3. 3-Phospho-D-glyceroyl phosphate <=> 3-Phospho-D-glycerate. ATP + 3-Phospho-D-glycerate <=> ADP + 3-Phospho-D-glyceroyl phosphate (R01512, EC 2.7.2.3). Catalysed by phosphoglycerate kinase: Mic7113_4370.
4. 3-Phospho-D-glycerate <=> 2-Phospho-D-glycerate. 2-Phospho-D-glycerate <=> 3-Phospho-D-glycerate (R01518, EC 5.4.2.12). Catalysed by 2,3-bisphosphoglycerate-independent phosphoglycerate mutase: Mic7113_0380.
5. 2-Phospho-D-glycerate <=> Phosphoenolpyruvate. 2-Phospho-D-glycerate <=> Phosphoenolpyruvate + H2O (R00658, EC 4.2.1.11). Catalysed by enolase 1/2/3: Mic7113_2275.
6. Phosphoenolpyruvate => Pyruvate. ATP + Pyruvate <=> ADP + Phosphoenolpyruvate (R00200, EC 2.7.1.40). Catalysed by pyruvate kinase: Mic7113_2645, Mic7113_5595.

## Tryptophan biosynthesis, chorismate => tryptophan (module M00023, complete in this genome)
1. Chorismate => Anthranilate. Chorismate + Ammonia <=> Anthranilate + Pyruvate + H2O (R00985, EC 4.1.3.27). Catalysed by anthranilate synthase component I: Mic7113_2921; anthranilate synthase component II: Mic7113_0756. Alternatively: Chorismate + L-Glutamine <=> Anthranilate + Pyruvate + L-Glutamate (R00986, EC 4.1.3.27). Catalysed by anthranilate synthase component I: Mic7113_2921; anthranilate synthase component II: Mic7113_0756.
2. Anthranilate => N-(5-Phospho-D-ribosyl)anthranilate. N-(5-Phospho-D-ribosyl)anthranilate + Diphosphate <=> Anthranilate + 5-Phospho-alpha-D-ribose 1-diphosphate (R01073, EC 2.4.2.18). Catalysed by anthranilate phosphoribosyltransferase: Mic7113_0594.
3. N-(5-Phospho-D-ribosyl)anthranilate <=> 1-(2-Carboxyphenylamino)-1-deoxy-D-ribulose 5-phosphate (R03509, EC 5.3.1.24). Catalysed by phosphoribosylanthranilate isomerase: Mic7113_1127, Mic7113_5188.
4. 1-(2-Carboxyphenylamino)-1-deoxy-D-ribulose 5-phosphate => Indoleglycerol phosphate. 1-(2-Carboxyphenylamino)-1-deoxy-D-ribulose 5-phosphate <=> Indoleglycerol phosphate + CO2 + H2O (R03508, EC 4.1.1.48). Catalysed by indole-3-glycerol phosphate synthase: Mic7113_5693.
5. Indoleglycerol phosphate => L-Tryptophan. L-Serine + Indoleglycerol phosphate <=> L-Tryptophan + D-Glyceraldehyde 3-phosphate + H2O (R02722, EC 4.2.1.20). Catalysed by tryptophan synthase alpha chain: Mic7113_0176; tryptophan synthase beta chain: Mic7113_3372.

## Threonine biosynthesis, aspartate => homoserine => threonine (module M00018, complete in this genome)
1. L-Aspartate => 4-Phospho-L-aspartate. Reaction R00480 (Mic7113_1094), as in step 1 of module M00527.
2. 4-Phospho-L-aspartate => L-Aspartate 4-semialdehyde. Reaction R02291 (Mic7113_4308), as in step 2 of module M00527.
3. L-Aspartate 4-semialdehyde => L-Homoserine. L-Homoserine + NAD+ <=> L-Aspartate 4-semialdehyde + NADH + H+ (R01773, EC 1.1.1.3). Catalysed by homoserine dehydrogenase: Mic7113_4904. Alternatively: L-Homoserine + NADP+ <=> L-Aspartate 4-semialdehyde + NADPH + H+ (R01775, EC 1.1.1.3). Catalysed by homoserine dehydrogenase: Mic7113_4904.
4. L-Homoserine => O-Phospho-L-homoserine. ATP + L-Homoserine <=> ADP + O-Phospho-L-homoserine (R01771, EC 2.7.1.39). Catalysed by homoserine kinase: Mic7113_2779.
5. O-Phospho-L-homoserine => L-Threonine. O-Phospho-L-homoserine + H2O <=> L-Threonine + Orthophosphate (R01466, EC 4.2.3.1). Catalysed by threonine synthase: Mic7113_4578, Mic7113_5324.

## Ornithine biosynthesis, glutamate => ornithine (module M00028, complete in this genome)
1. L-Glutamate => N-Acetyl-L-glutamate. Acetyl-CoA + L-Glutamate <=> CoA + N-Acetyl-L-glutamate (R00259, EC 2.3.1.1). Catalysed by amino-acid N-acetyltransferase: Mic7113_2173; glutamate N-acetyltransferase / amino-acid N-acetyltransferase: Mic7113_5358.
2. N-Acetyl-L-glutamate => N-Acetyl-L-glutamate 5-phosphate. ATP + N-Acetyl-L-glutamate <=> ADP + N-Acetyl-L-glutamate 5-phosphate (R02649, EC 2.7.2.8). Catalysed by acetylglutamate kinase: Mic7113_3800.
3. N-Acetyl-L-glutamate 5-phosphate => N-Acetyl-L-glutamate 5-semialdehyde. N-Acetyl-L-glutamate 5-semialdehyde + Orthophosphate + NADP+ <=> N-Acetyl-L-glutamate 5-phosphate + NADPH + H+ (R03443, EC 1.2.1.38). Catalysed by N-acetyl-gamma-glutamyl-phosphate reductase: Mic7113_6366.
4. N-Acetyl-L-glutamate 5-semialdehyde => N-Acetylornithine. N-Acetylornithine + 2-Oxoglutarate <=> N-Acetyl-L-glutamate 5-semialdehyde + L-Glutamate (R02283, EC 2.6.1.11). Catalysed by acetylornithine/N-succinyldiaminopimelate aminotransferase: Mic7113_6137.
5. N-Acetylornithine => L-Ornithine. N-Acetylornithine + L-Glutamate <=> L-Ornithine + N-Acetyl-L-glutamate (R02282, EC 2.3.1.35). Catalysed by glutamate N-acetyltransferase / amino-acid N-acetyltransferase: Mic7113_5358.

## Pentose phosphate pathway, non-oxidative phase, fructose-6P => ribose-5P (module M00007, complete in this genome)
1. D-Fructose 6-phosphate + D-Glyceraldehyde 3-phosphate <=> D-Erythrose 4-phosphate + D-Xylulose 5-phosphate (R01067, EC 2.2.1.1). Catalysed by transketolase: Mic7113_0360.
2. D-Erythrose 4-phosphate + D-Fructose 6-phosphate <=> Sedoheptulose 7-phosphate + D-Glyceraldehyde 3-phosphate. Sedoheptulose 7-phosphate + D-Glyceraldehyde 3-phosphate <=> D-Erythrose 4-phosphate + D-Fructose 6-phosphate (R08575, EC 2.2.1.2). Catalysed by transaldolase: Mic7113_1831, Mic7113_5216.
3. Sedoheptulose 7-phosphate + D-Glyceraldehyde 3-phosphate <=> D-Ribose 5-phosphate + D-Xylulose 5-phosphate (R01641, EC 2.2.1.1). Catalysed by transketolase: Mic7113_0360.
4. D-Xylulose 5-phosphate <=> D-Ribulose 5-phosphate. D-Ribulose 5-phosphate <=> D-Xylulose 5-phosphate (R01529, EC 5.1.3.1). Catalysed by ribulose-phosphate 3-epimerase: Mic7113_1210.
5. D-Ribulose 5-phosphate <=> D-Ribose 5-phosphate. D-Ribose 5-phosphate <=> D-Ribulose 5-phosphate (R01056, EC 5.3.1.6). Catalysed by ribose 5-phosphate isomerase A: Mic7113_0054.

## Citrate cycle, first carbon oxidation, oxaloacetate => 2-oxoglutarate (module M00010, complete in this genome)
1. Oxaloacetate + Acetyl-CoA => Citrate. Citrate + CoA <=> Acetyl-CoA + H2O + Oxaloacetate (R00351, EC 2.3.3.1). Catalysed by citrate synthase: Mic7113_3891.
2. Citrate => Isocitrate. Citrate <=> cis-Aconitate + H2O (R01325, EC 4.2.1.3). Catalysed by aconitate hydratase 2 / 2-methylisocitrate dehydratase: Mic7113_4730. Then: Isocitrate <=> cis-Aconitate + H2O (R01900, EC 4.2.1.3). Catalysed by aconitate hydratase 2 / 2-methylisocitrate dehydratase: Mic7113_4730. Alternatively: Citrate <=> Isocitrate (R01324, EC 4.2.1.3). Catalysed by aconitate hydratase 2 / 2-methylisocitrate dehydratase: Mic7113_4730.
3. Isocitrate => 2-Oxoglutarate. Isocitrate + NADP+ <=> Oxalosuccinate + NADPH + H+ (R01899, EC 1.1.1.42). Catalysed by isocitrate dehydrogenase: Mic7113_4871. Then: Oxalosuccinate <=> 2-Oxoglutarate + CO2 (R00268, EC 1.1.1.42). Catalysed by isocitrate dehydrogenase: Mic7113_4871. Alternatively: Isocitrate + NADP+ <=> 2-Oxoglutarate + CO2 + NADPH + H+ (R00267, EC 1.1.1.42). Catalysed by isocitrate dehydrogenase: Mic7113_4871.

## Proline biosynthesis, glutamate => proline (module M00015, complete in this genome)
1. L-Glutamate => L-Glutamyl 5-phosphate. ATP + L-Glutamate <=> ADP + L-Glutamyl 5-phosphate (R00239, EC 2.7.2.11). Catalysed by glutamate 5-kinase: Mic7113_2273.
2. L-Glutamyl 5-phosphate => L-Glutamate 5-semialdehyde. L-Glutamate 5-semialdehyde + Orthophosphate + NADP+ <=> L-Glutamyl 5-phosphate + NADPH + H+ (R03313, EC 1.2.1.41). Catalysed by glutamate-5-semialdehyde dehydrogenase: Mic7113_1888, Mic7113_2716.
3. L-Glutamate 5-semialdehyde => (S)-1-Pyrroline-5-carboxylate. L-Glutamate 5-semialdehyde <=> (S)-1-Pyrroline-5-carboxylate + H2O (R03314). Non-enzymatic.
4. (S)-1-Pyrroline-5-carboxylate => L-Proline. L-Proline + NADP+ <=> (S)-1-Pyrroline-5-carboxylate + NADPH + H+ (R01251, EC 1.5.1.2). Catalysed by pyrroline-5-carboxylate reductase: Mic7113_5294.

## Arginine biosynthesis, ornithine => arginine (module M00844, complete in this genome)
1. Carbamoyl phosphate + L-Ornithine => L-Citrulline. Carbamoyl phosphate + L-Ornithine <=> Orthophosphate + L-Citrulline (R01398, EC 2.1.3.3). Catalysed by ornithine carbamoyltransferase: Mic7113_3320.
2. L-Citrulline + L-Aspartate => N-(L-Arginino)succinate. ATP + L-Citrulline + L-Aspartate <=> AMP + Diphosphate + N-(L-Arginino)succinate (R01954, EC 6.3.4.5). Catalysed by argininosuccinate synthase: Mic7113_5980.
3. N-(L-Arginino)succinate => L-Arginine + Fumarate. N-(L-Arginino)succinate <=> Fumarate + L-Arginine (R01086, EC 4.3.2.1). Catalysed by argininosuccinate lyase: Mic7113_4232.

## Cysteine biosynthesis, serine => cysteine (module M00021, complete in this genome)
1. L-Serine => O-Acetyl-L-serine. L-Serine + Acetyl-CoA <=> O-Acetyl-L-serine + CoA (R00586, EC 2.3.1.30). Catalysed by serine O-acetyltransferase: Mic7113_1047, Mic7113_1296, Mic7113_5120, Mic7113_5224, Mic7113_6562.
2. O-Acetyl-L-serine + Hydrogen sulfide => L-Cysteine. O-Acetyl-L-serine + Hydrogen sulfide <=> L-Cysteine + Acetate (R00897, EC 2.5.1.47). Catalysed by cysteine synthase: Mic7113_4593, Mic7113_5482.

## Methionine biosynthesis, aspartate => homoserine => methionine (module M00017, partly present)
1. L-Aspartate => 4-Phospho-L-aspartate. Reaction R00480 (Mic7113_1094), as in step 1 of module M00527.
2. 4-Phospho-L-aspartate => L-Aspartate 4-semialdehyde. Reaction R02291 (Mic7113_4308), as in step 2 of module M00527.
3. L-Aspartate 4-semialdehyde => L-Homoserine. Reaction R01773 (Mic7113_4904), as in step 3 of module M00018. Alternatively: Reaction R01775 (Mic7113_4904), as in step 3 of module M00018.
4. L-Homoserine => O-Succinyl-L-homoserine. Reaction R01777. No gene is listed for this step.
5. O-Succinyl-L-homoserine => L-Cystathionine. O-Succinyl-L-homoserine + L-Cysteine <=> L-Cystathionine + Succinate (R03260, EC 2.5.1.48). Catalysed by cystathionine gamma-synthase: Mic7113_3145.
6. From the product of step 3: L-Homoserine => O-Phospho-L-homoserine. Reaction R01771 (Mic7113_2779), as in step 4 of module M00018.
7. O-Phospho-L-homoserine => L-Cystathionine. Reaction R13363. No gene is listed for this step.
8. L-Cystathionine => L-Homocysteine. Reaction R01286. No gene is listed for this step.
9. L-Homocysteine => L-Methionine. 5-Methyltetrahydrofolate + L-Homocysteine <=> Tetrahydrofolate + L-Methionine (R00946, EC 2.1.1.13). Catalysed by 5-methyltetrahydrofolate--homocysteine methyltransferase: Mic7113_2842. Alternatively: 5-Methyltetrahydropteroyltri-L-glutamate + L-Homocysteine <=> Tetrahydropteroyltri-L-glutamate + L-Methionine (R04405, EC 2.1.1.14). Catalysed by 5-methyltetrahydropteroyltriglutamate--homocysteine methyltransferase: Mic7113_3116.

## Histidine biosynthesis, PRPP => histidine (module M00026, partly present)
1. 5-Phospho-alpha-D-ribose 1-diphosphate => 1-(5-Phospho-D-ribosyl)-ATP. 1-(5-Phospho-D-ribosyl)-ATP + Diphosphate <=> ATP + 5-Phospho-alpha-D-ribose 1-diphosphate (R01071, EC 2.4.2.17). Catalysed by ATP phosphoribosyltransferase: Mic7113_3668; ATP phosphoribosyltransferase regulatory subunit: Mic7113_2290.
2. 1-(5-Phospho-D-ribosyl)-ATP => Phosphoribosyl-AMP. 1-(5-Phospho-D-ribosyl)-ATP + H2O <=> Phosphoribosyl-AMP + Diphosphate (R04035, EC 3.6.1.31). Catalysed by phosphoribosyl-AMP cyclohydrolase / phosphoribosyl-ATP pyrophosphohydrolase: Mic7113_4800.
3. Phosphoribosyl-AMP => 5-(5-Phospho-D-ribosylaminoformimino)-1-(5-phosphoribosyl)-imidazole-4-carboxamide. Phosphoribosyl-AMP + H2O <=> 5-(5-Phospho-D-ribosylaminoformimino)-1-(5-phosphoribosyl)-imidazole-4-carboxamide (R04037, EC 3.5.4.19). Catalysed by phosphoribosyl-AMP cyclohydrolase: Mic7113_3024; phosphoribosyl-AMP cyclohydrolase / phosphoribosyl-ATP pyrophosphohydrolase: Mic7113_4800.
4. 5-(5-Phospho-D-ribosylaminoformimino)-1-(5-phosphoribosyl)-imidazole-4-carboxamide <=> N-(5'-Phospho-D-1'-ribulosylformimino)-5-amino-1-(5''-phospho-D-ribosyl)-4-imidazolecarboxamide (R04640, EC 5.3.1.16). Catalysed by phosphoribosylformimino-5-aminoimidazole carboxamide ribotide isomerase: Mic7113_3289.
5. N-(5'-Phospho-D-1'-ribulosylformimino)-5-amino-1-(5''-phospho-D-ribosyl)-4-imidazolecarboxamide => D-erythro-1-(Imidazol-4-yl)glycerol 3-phosphate. N-(5'-Phospho-D-1'-ribulosylformimino)-5-amino-1-(5''-phospho-D-ribosyl)-4-imidazolecarboxamide + L-Glutamine <=> D-erythro-1-(Imidazol-4-yl)glycerol 3-phosphate + 1-(5'-Phosphoribosyl)-5-amino-4-imidazolecarboxamide + L-Glutamate (R04558, EC 4.3.2.10). Catalysed by imidazole glycerol-phosphate synthase subunit HisF: Mic7113_2956; imidazole glycerol-phosphate synthase subunit HisH: Mic7113_4735.
6. D-erythro-1-(Imidazol-4-yl)glycerol 3-phosphate => 3-(Imidazol-4-yl)-2-oxopropyl phosphate. D-erythro-1-(Imidazol-4-yl)glycerol 3-phosphate <=> 3-(Imidazol-4-yl)-2-oxopropyl phosphate + H2O (R03457, EC 4.2.1.19). Catalysed by imidazoleglycerol-phosphate dehydratase: Mic7113_2171.
7. 3-(Imidazol-4-yl)-2-oxopropyl phosphate => L-Histidinol phosphate. L-Histidinol phosphate + 2-Oxoglutarate <=> 3-(Imidazol-4-yl)-2-oxopropyl phosphate + L-Glutamate (R03243, EC 2.6.1.9). Catalysed by histidinol-phosphate aminotransferase: Mic7113_4125.
8. L-Histidinol phosphate => L-Histidinol. Reaction R03013. No gene is listed for this step.
9. L-Histidinol => L-Histidinal. L-Histidinol + NAD+ <=> L-Histidinal + NADH + H+ (R03012, EC 1.1.1.23). Catalysed by histidinol dehydrogenase: Mic7113_5562.
10. L-Histidinal => L-Histidine. L-Histidinal + H2O + NAD+ <=> L-Histidine + NADH + H+ (R01163, EC 1.1.1.23). Catalysed by histidinol dehydrogenase: Mic7113_5562.

## Shikimate pathway, phosphoenolpyruvate + erythrose-4P => chorismate (module M00022, partly present)
1. Phosphoenolpyruvate + D-Erythrose 4-phosphate => 2-Dehydro-3-deoxy-D-arabino-heptonate 7-phosphate. Phosphoenolpyruvate + D-Erythrose 4-phosphate + H2O <=> 2-Dehydro-3-deoxy-D-arabino-heptonate 7-phosphate + Orthophosphate (R01826, EC 2.5.1.54). Catalysed by 3-deoxy-7-phosphoheptulonate synthase: Mic7113_0021; 3-deoxy-7-phosphoheptulonate synthase: Mic7113_5363, Mic7113_5386.
2. 2-Dehydro-3-deoxy-D-arabino-heptonate 7-phosphate => 3-Dehydroquinate. 2-Dehydro-3-deoxy-D-arabino-heptonate 7-phosphate <=> 3-Dehydroquinate + Orthophosphate (R03083, EC 4.2.3.4). Catalysed by 3-dehydroquinate synthase: Mic7113_0706.
3. 3-Dehydroquinate => 3-Dehydroshikimate. 3-Dehydroquinate <=> 3-Dehydroshikimate + H2O (R03084, EC 4.2.1.10). Catalysed by 3-dehydroquinate dehydratase II: Mic7113_3871.
4. 3-Dehydroshikimate => Shikimate. Reaction R02413. No gene is listed for this step.
5. Shikimate => Shikimate 3-phosphate. ATP + Shikimate <=> ADP + Shikimate 3-phosphate (R02412, EC 2.7.1.71). Catalysed by shikimate kinase: Mic7113_3806.
6. Shikimate 3-phosphate => 5-O-(1-Carboxyvinyl)-3-phosphoshikimate. Phosphoenolpyruvate + Shikimate 3-phosphate <=> Orthophosphate + 5-O-(1-Carboxyvinyl)-3-phosphoshikimate (R03460, EC 2.5.1.19). Catalysed by 3-phosphoshikimate 1-carboxyvinyltransferase: Mic7113_0025.
7. 5-O-(1-Carboxyvinyl)-3-phosphoshikimate => Chorismate. 5-O-(1-Carboxyvinyl)-3-phosphoshikimate <=> Chorismate + Orthophosphate (R01714, EC 4.2.3.5). Catalysed by chorismate synthase: Mic7113_0390.

## Phenylalanine biosynthesis, chorismate => phenylpyruvate => phenylalanine (module M00024, partly present)
1. Chorismate <=> Prephenate (R01715, EC 5.4.99.5). Catalysed by chorismate mutase: Mic7113_3685.
2. Prephenate => Phenylpyruvate. Prephenate <=> Phenylpyruvate + H2O + CO2 (R01373, EC 4.2.1.51). Catalysed by prephenate dehydratase: Mic7113_6218.
3. Phenylpyruvate => L-Phenylalanine. L-Phenylalanine + 2-Oxoglutarate <=> Phenylpyruvate + L-Glutamate (R00694, EC 2.6.1.1, 2.6.1.9). Catalysed by aspartate aminotransferase: Mic7113_0013; histidinol-phosphate aminotransferase: Mic7113_4125.

## Isoleucine biosynthesis, pyruvate => 2-oxobutanoate (module M00535, partly present)
1. Pyruvate => (R)-2-Methylmalate. Reaction R07399. No gene is listed for this step.
2. (R)-2-Methylmalate => 2-Methylmaleate. (R)-2-Methylmalate <=> 2-Methylmaleate + H2O (R03896, EC 4.2.1.35). Catalysed by 3-isopropylmalate/(R)-2-methylmalate dehydratase large subunit: Mic7113_3778; 3-isopropylmalate/(R)-2-methylmalate dehydratase small subunit: Mic7113_3782.
3. 2-Methylmaleate => D-erythro-3-Methylmalate. 2-Methylmaleate + H2O <=> D-erythro-3-Methylmalate (R03898, EC 4.2.1.35). Catalysed by 3-isopropylmalate/(R)-2-methylmalate dehydratase large subunit: Mic7113_3778; 3-isopropylmalate/(R)-2-methylmalate dehydratase small subunit: Mic7113_3782.
4. D-erythro-3-Methylmalate => 2-Oxobutanoate. 2-Oxobutanoate + CO2 + NADH + H+ <=> D-erythro-3-Methylmalate + NAD+ (R00994, EC 1.1.1.85). Catalysed by 3-isopropylmalate dehydrogenase: Mic7113_3720.

## Serine biosynthesis, glycerate-3P => serine (module M00020, partly present)
1. 3-Phospho-D-glycerate <=> 3-Phosphonooxypyruvate. 3-Phospho-D-glycerate + NAD+ <=> 3-Phosphonooxypyruvate + NADH + H+ (R01513, EC 1.1.1.95). Catalysed by D-3-phosphoglycerate dehydrogenase / 2-oxoglutarate reductase: Mic7113_2635.
2. 3-Phosphonooxypyruvate <=> O-Phospho-L-serine. O-Phospho-L-serine + 2-Oxoglutarate <=> 3-Phosphonooxypyruvate + L-Glutamate (R04173, EC 2.6.1.52). Catalysed by phosphoserine aminotransferase: Mic7113_0664.
3. O-Phospho-L-serine => L-Serine. Reaction R00582. No gene is listed for this step.

## Formaldehyde assimilation, ribulose monophosphate pathway (module M00345, partly present)
1. D-Ribulose 5-phosphate + Formaldehyde <=> D-arabino-Hex-3-ulose 6-phosphate. Reaction R05338. No gene is listed for this step.
2. D-arabino-Hex-3-ulose 6-phosphate <=> D-Fructose 6-phosphate. Reaction R05339. No gene is listed for this step.
3. D-Fructose 6-phosphate <=> D-Fructose 1,6-bisphosphate. ATP + D-Fructose 6-phosphate <=> ADP + D-Fructose 1,6-bisphosphate (R00756, EC 2.7.1.11). Catalysed by ATP-dependent phosphofructokinase / diphosphate-dependent phosphofructokinase: Mic7113_3078, Mic7113_5218.
4. D-Fructose 1,6-bisphosphate <=> D-Glyceraldehyde 3-phosphate. D-Fructose 1,6-bisphosphate <=> Glycerone phosphate + D-Glyceraldehyde 3-phosphate (R01068, EC 4.1.2.13). Catalysed by fructose-bisphosphate aldolase, class II: Mic7113_5523; fructose-bisphosphate aldolase, class I: Mic7113_0009.

## Further reactions
- N-Succinyl-2-L-amino-6-oxoheptanedioate => N-Succinyl-LL-2,6-diaminoheptanedioate. N-Succinyl-LL-2,6-diaminoheptanedioate + 2-Oxoglutarate <=> N-Succinyl-2-L-amino-6-oxoheptanedioate + L-Glutamate (R04475, EC 2.6.1.17). Catalysed by acetylornithine/N-succinyldiaminopimelate aminotransferase: Mic7113_6137.
- L-Threonine => 2-Oxobutanoate. L-Threonine <=> 2-Oxobutanoate + Ammonia (R00996, EC 4.3.1.19). Catalysed by threonine dehydratase: Mic7113_4934.
- L-Methionine => S-Adenosyl-L-methionine. Orthophosphate + Diphosphate + S-Adenosyl-L-methionine <=> ATP + L-Methionine + H2O (R00177, EC 2.5.1.6). Catalysed by S-adenosylmethionine synthetase: Mic7113_5800.
- 3-(4-Hydroxyphenyl)pyruvate => L-Tyrosine. L-Tyrosine + 2-Oxoglutarate <=> 3-(4-Hydroxyphenyl)pyruvate + L-Glutamate (R00734, EC 2.6.1.1, 2.6.1.9). Catalysed by aspartate aminotransferase: Mic7113_0013; histidinol-phosphate aminotransferase: Mic7113_4125.
- L-Arogenate => L-Phenylalanine. L-Arogenate <=> L-Phenylalanine + H2O + CO2 (R00691, EC 4.2.1.51). Catalysed by prephenate dehydratase: Mic7113_6218.
- D-Ribose 5-phosphate => 5-Phospho-alpha-D-ribose 1-diphosphate. ATP + D-Ribose 5-phosphate <=> AMP + 5-Phospho-alpha-D-ribose 1-diphosphate (R01049, EC 2.7.6.1). Catalysed by ribose-phosphate pyrophosphokinase: Mic7113_2851.
- 3-Methyl-2-oxobutanoic acid => alpha-Isopropylmalate. alpha-Isopropylmalate + CoA <=> Acetyl-CoA + 3-Methyl-2-oxobutanoic acid + H2O (R01213, EC 2.3.3.13). Catalysed by 2-isopropylmalate synthase: Mic7113_1491, Mic7113_5107, Mic7113_6058.
- alpha-Isopropylmalate => (2R,3S)-3-Isopropylmalate. (2R,3S)-3-Isopropylmalate <=> alpha-Isopropylmalate (R10170, EC 4.2.1.33). Catalysed by 3-isopropylmalate/(R)-2-methylmalate dehydratase large subunit: Mic7113_3778; 3-isopropylmalate/(R)-2-methylmalate dehydratase small subunit: Mic7113_3782.
- (2R,3S)-3-Isopropylmalate => 4-Methyl-2-oxopentanoate. (2R,3S)-3-Isopropylmalate + NAD+ <=> 4-Methyl-2-oxopentanoate + CO2 + NADH + H+ (R10052, EC 1.1.1.85). Catalysed by 3-isopropylmalate dehydrogenase: Mic7113_3720.
- L-Aspartate <=> Oxaloacetate. L-Aspartate + 2-Oxoglutarate <=> Oxaloacetate + L-Glutamate (R00355, EC 2.6.1.1). Catalysed by aspartate aminotransferase: Mic7113_0013.
- L-Aspartate => L-Asparagine. ATP + L-Aspartate + L-Glutamine + H2O <=> AMP + Diphosphate + L-Asparagine + L-Glutamate (R00578, EC 6.3.5.4). Catalysed by asparagine synthase (glutamine-hydrolysing): Mic7113_5052, Mic7113_5255, Mic7113_6673.
- L-Glutamate => L-Glutamine. ATP + L-Glutamate + Ammonia <=> ADP + Orthophosphate + L-Glutamine (R00253, EC 6.3.1.2). Catalysed by glutamine synthetase: Mic7113_1135, Mic7113_3903.
- L-Glutamine => L-Glutamate. 2 L-Glutamate + NADP+ <=> L-Glutamine + 2-Oxoglutarate + NADPH + H+ (R00114, EC 1.4.1.13). Catalysed by glutamate synthase (NADPH) small chain: Mic7113_1423.
- L-Threonine <=> Glycine. L-Threonine <=> Glycine + Acetaldehyde (R00751, EC 4.1.2.48). Catalysed by threonine aldolase: Mic7113_2972.
- Glycine <=> L-Serine. 5,10-Methylenetetrahydrofolate + Glycine + H2O <=> Tetrahydrofolate + L-Serine (R00945, EC 2.1.2.1). Catalysed by glycine hydroxymethyltransferase: Mic7113_3867.
- L-Serine => Pyruvate. L-Serine <=> Pyruvate + Ammonia (R00220, EC 4.3.1.19). Catalysed by threonine dehydratase: Mic7113_4934.
- (S)-1-Pyrroline-5-carboxylate => L-Proline. L-Proline + NAD+ <=> (S)-1-Pyrroline-5-carboxylate + NADH + H+ (R01248, EC 1.5.1.2). Catalysed by pyrroline-5-carboxylate reductase: Mic7113_5294.
- O-Phospho-L-serine => L-Cysteine. O-Phospho-L-serine + Hydrogen sulfide <=> L-Cysteine + Orthophosphate (R07274, EC 2.5.1.47). Catalysed by cysteine synthase: Mic7113_4593, Mic7113_5482.
- L-Histidinol => L-Histidine. L-Histidinol + 2 NAD+ + H2O <=> L-Histidine + 2 NADH + 2 H+ (R01158, EC 1.1.1.23). Catalysed by histidinol dehydrogenase: Mic7113_5562.
- L-Leucine <=> 4-Methyl-2-oxopentanoate. L-Leucine + 2-Oxoglutarate <=> 4-Methyl-2-oxopentanoate + L-Glutamate (R01090, EC 2.6.1.42). Catalysed by branched-chain amino acid aminotransferase: Mic7113_0702, Mic7113_3518.

## Modules complete in this genome
- Lysine biosynthesis, DAP aminotransferase pathway, aspartate => lysine (M00527)
- Valine/isoleucine biosynthesis, pyruvate => valine / 2-oxobutanoate => isoleucine (M00019)
- Cysteine biosynthesis, serine => cysteine (M00021)
- Tryptophan biosynthesis, chorismate => tryptophan (M00023)
- Ornithine biosynthesis, glutamate => ornithine (M00028)
- Citrate cycle, first carbon oxidation, oxaloacetate => 2-oxoglutarate (M00010)
- Glycolysis, core module involving three-carbon compounds (M00002)
- PRPP biosynthesis, ribose-5P => PRPP (M00005)
- Pentose phosphate pathway, non-oxidative phase, fructose-6P => ribose-5P (M00007)
- Proline biosynthesis, glutamate => proline (M00015)
- Threonine biosynthesis, aspartate => homoserine => threonine (M00018)
- Isoleucine biosynthesis, threonine => 2-oxobutanoate => isoleucine (M00570)
- Leucine biosynthesis, 2-oxoisovalerate => 2-oxoisocaproate (M00432)
- Arginine biosynthesis, ornithine => arginine (M00844)
